Sulfur cycle - Limnobaculum zhutongyuii
KEGG pathway prag01320
Organism: Limnobaculum zhutongyuii (Prokaryotes > Bacteria > Enterobacteria > Limnobaculum)
The steps and any description are KEGG's general ones. This genome's genes are matched to them by orthology.
Class: Pathway map

Sulfur is one of the six most common chemical elements CHNOPS that constitute living organisms. This map shows a biogeochemical cycle of sulfur compounds and how different microorganisms are responsible for chemical transformations under different environments including atmospheric, hydrospheric and lithospheric environments. Details of chemical reactions and responsible enzymes are shown in map00920 for Sulfur metabolism. Here chemical transformations are represented by KEGG modules, including sulfur reduction from elemental sulfur to hydrogen sulfide by sulfur-reducing bacteria and archaea, sulfide oxidation from hydrogen sulfide to elemental sulfur by sulfur-oxidizing phototrophs, sulfur oxidataion from thiosulfate to sulfate by sulfur-oxidizing chemotrophs, dissimilatory sulfate reduction by sulfate-reducing bacteria and archaea, and assimilatory sulfate reduction by both prokaryotes and eukaryotes excluding animals.

Assimilatory sulfate reduction, sulfate => H2S (module M00176, complete in this genome):
1. Sulfate => Adenylyl sulfate. ATP + Sulfate <=> Diphosphate + Adenylyl sulfate (R00529, EC 2.7.7.4). Catalysed by sulfate adenylyltransferase subunit 1: cysN (EKN56_11280); sulfate adenylyltransferase subunit 2: cysD (EKN56_11285).
2. Adenylyl sulfate => 3'-Phosphoadenylyl sulfate. ATP + Adenylyl sulfate <=> ADP + 3'-Phosphoadenylyl sulfate (R00509, EC 2.7.1.25). Catalysed by adenylylsulfate kinase: cysC (EKN56_11275).
3. 3'-Phosphoadenylyl sulfate => Sulfite. Thioredoxin + 3'-Phosphoadenylyl sulfate <=> Thioredoxin disulfide + Sulfite + Adenosine 3',5'-bisphosphate (R02021, EC 1.8.4.8). Catalysed by phosphoadenosine phosphosulfate reductase: EKN56_11310.
4. Sulfite => Hydrogen sulfide. Hydrogen sulfide + 3 NADP+ + 3 H2O <=> Sulfite + 3 NADPH + 3 H+ (R00858, EC 1.8.1.2). Catalysed by sulfite reductase (NADPH) flavoprotein alpha-component: EKN56_11320; sulfite reductase (NADPH) hemoprotein beta-component: cysI (EKN56_11315).

Further reactions:
- Hydrogen sulfide => L-Cysteine. O-Acetyl-L-serine + Hydrogen sulfide <=> L-Cysteine + Acetate (R00897, EC 2.5.1.47). Catalysed by cysteine synthase: EKN56_11615, cysK (EKN56_17005).

Modules complete in this genome:
- Cysteine biosynthesis, serine => cysteine (M00021)
- Assimilatory sulfate reduction, sulfate => H2S (M00176)
